Biosynthesis of secondary metabolites - Chlamydia trachomatis Sweden2
KEGG pathway csw01110
Organism: Chlamydia trachomatis Sweden2 (Prokaryotes > Bacteria > Chlamydiota > Chlamydia)
Derived from the reference map by orthology, which does not show that the pathway is active here.
Class: Pathway map

[Heme biosynthesis, plants and bacteria, glutamate => heme (module M00121, complete in this genome)]
Step 1: L-Glutamate <=> L-Glutamyl-tRNA(Glu). tRNA(Glu) + L-Glutamate + ATP <=> L-Glutamyl-tRNA(Glu) + Diphosphate + AMP (R05578, EC 6.1.1.17). Catalysed by glutamyl-tRNA synthetase: gltX (SW2_4541).
Step 2: L-Glutamyl-tRNA(Glu) <=> (S)-4-Amino-5-oxopentanoate. L-Glutamyl-tRNA(Glu) + NADPH + H+ <=> (S)-4-Amino-5-oxopentanoate + tRNA(Glu) + NADP+ (R04109, EC 1.2.1.70). Catalysed by glutamyl-tRNA reductase: hemA (SW2_6741).
Step 3: (S)-4-Amino-5-oxopentanoate <=> 5-Aminolevulinate. 5-Aminolevulinate <=> (S)-4-Amino-5-oxopentanoate (R02272, EC 5.4.3.8). Catalysed by glutamate-1-semialdehyde 2,1-aminomutase: hemL (SW2_2111).
Step 4: 5-Aminolevulinate <=> Porphobilinogen. 2 5-Aminolevulinate <=> Porphobilinogen + 2 H2O (R00036, EC 4.2.1.24). Catalysed by porphobilinogen synthase: hemB (SW2_6441).
Step 5: Porphobilinogen <=> Hydroxymethylbilane. 4 Porphobilinogen + H2O <=> Hydroxymethylbilane + 4 Ammonia (R00084, EC 2.5.1.61). Catalysed by hydroxymethylbilane synthase: hemC (SW2_3011).
Step 6: Hydroxymethylbilane <=> Uroporphyrinogen III. Hydroxymethylbilane <=> Uroporphyrinogen III + H2O (R03165, EC 4.2.1.75). Catalysed by uroporphyrinogen-III synthase: SW2_4411.
Step 7: Uroporphyrinogen III <=> Coproporphyrinogen III. Uroporphyrinogen III <=> Coproporphyrinogen III + 4 CO2 (R03197, EC 4.1.1.37). Catalysed by uroporphyrinogen decarboxylase: hemE (SW2_7591).
Step 8: Coproporphyrinogen III <=> Protoporphyrinogen IX. Coproporphyrinogen III + 2 S-Adenosyl-L-methionine <=> Protoporphyrinogen IX + 2 CO2 + 2 L-Methionine + 2 5'-Deoxyadenosine (R06895, EC 1.3.98.3). Catalysed by oxygen-independent coproporphyrinogen III oxidase: hemN (SW2_7581).
Step 9: Protoporphyrinogen IX <=> Protoporphyrin. Protoporphyrinogen IX + 3 Oxygen <=> Protoporphyrin + 3 Hydrogen peroxide (R03222, EC 1.3.3.4). Catalysed by protoporphyrinogen/coproporphyrinogen III oxidase: hemG (SW2_7571).
Step 10: Protoporphyrin <=> Heme. Protoporphyrin + Fe2+ <=> Heme + 2 H+ (R00310, EC 4.98.1.1). Catalysed by protoporphyrin/coproporphyrin ferrochelatase: hemZ (SW2_4941).

[Shikimate pathway, phosphoenolpyruvate + erythrose-4P => chorismate (module M00022, complete in this genome)]
Step 1: Phosphoenolpyruvate + D-Erythrose 4-phosphate <=> 2-Dehydro-3-deoxy-D-arabino-heptonate 7-phosphate. Phosphoenolpyruvate + D-Erythrose 4-phosphate + H2O <=> 2-Dehydro-3-deoxy-D-arabino-heptonate 7-phosphate + Orthophosphate (R01826, EC 2.5.1.54). Catalysed by 3-deoxy-7-phosphoheptulonate synthase: aroG (SW2_3871).
Step 2: 2-Dehydro-3-deoxy-D-arabino-heptonate 7-phosphate <=> 3-Dehydroquinate. 2-Dehydro-3-deoxy-D-arabino-heptonate 7-phosphate <=> 3-Dehydroquinate + Orthophosphate (R03083, EC 4.2.3.4). Catalysed by 3-dehydroquinate synthase: aroB (SW2_3741).
Step 3: 3-Dehydroquinate <=> 3-Dehydroshikimate. 3-Dehydroquinate <=> 3-Dehydroshikimate + H2O (R03084, EC 4.2.1.10). Catalysed by 3-dehydroquinate dehydratase / shikimate dehydrogenase: aroE (SW2_3751).
Step 4: 3-Dehydroshikimate <=> Shikimate. Shikimate + NADP+ <=> 3-Dehydroshikimate + NADPH + H+ (R02413, EC 1.1.1.25). Catalysed by 3-dehydroquinate dehydratase / shikimate dehydrogenase: aroE.
Step 5: Shikimate <=> Shikimate 3-phosphate. ATP + Shikimate <=> ADP + Shikimate 3-phosphate (R02412, EC 2.7.1.71). Catalysed by shikimate kinase: aroL (SW2_3721).
Step 6: Shikimate 3-phosphate <=> 5-O-(1-Carboxyvinyl)-3-phosphoshikimate. Phosphoenolpyruvate + Shikimate 3-phosphate <=> Orthophosphate + 5-O-(1-Carboxyvinyl)-3-phosphoshikimate (R03460, EC 2.5.1.19). Catalysed by 3-phosphoshikimate 1-carboxyvinyltransferase: aroA (SW2_3711).
Step 7: 5-O-(1-Carboxyvinyl)-3-phosphoshikimate <=> Chorismate. 5-O-(1-Carboxyvinyl)-3-phosphoshikimate <=> Chorismate + Orthophosphate (R01714, EC 4.2.3.5). Catalysed by chorismate synthase: aroC (SW2_3731).

[Riboflavin biosynthesis, plants and bacteria, GTP => riboflavin/FMN/FAD (module M00125, partly present)]
Step 1: GTP <=> 2,5-Diamino-6-(5-phospho-D-ribosylamino)pyrimidin-4(3H)-one. GTP + 4 H2O <=> Formate + 2,5-Diamino-6-(5-phospho-D-ribosylamino)pyrimidin-4(3H)-one + 2 Orthophosphate (R00425, EC 3.5.4.25). Catalysed by 3,4-dihydroxy 2-butanone 4-phosphate synthase / GTP cyclohydrolase II: ribA (SW2_7431).
Step 2: 2,5-Diamino-6-(5-phospho-D-ribosylamino)pyrimidin-4(3H)-one <=> 5-Amino-6-(5'-phosphoribosylamino)uracil. 2,5-Diamino-6-(5-phospho-D-ribosylamino)pyrimidin-4(3H)-one + H2O <=> 5-Amino-6-(5'-phosphoribosylamino)uracil + Ammonia (R03459, EC 3.5.4.26). Catalysed by diaminohydroxyphosphoribosylaminopyrimidine deaminase / 5-amino-6-(5-phosphoribosylamino)uracil reductase: ribD (SW2_7421).
Step 3: 5-Amino-6-(5'-phosphoribosylamino)uracil <=> 5-Amino-6-(5'-phospho-D-ribitylamino)uracil. 5-Amino-6-(5'-phospho-D-ribitylamino)uracil + NADP+ <=> 5-Amino-6-(5'-phosphoribosylamino)uracil + NADPH + H+ (R03458, EC 1.1.1.193). Catalysed by diaminohydroxyphosphoribosylaminopyrimidine deaminase / 5-amino-6-(5-phosphoribosylamino)uracil reductase: ribD.
Step 4: 5-Amino-6-(5'-phospho-D-ribitylamino)uracil <=> 5-Amino-6-(1-D-ribitylamino)uracil. Reaction R07280. No gene is listed for this step.
Step 5: New starting compound: D-Ribulose 5-phosphate <=> L-3,4-Dihydroxybutan-2-one 4-phosphate. D-Ribulose 5-phosphate <=> L-3,4-Dihydroxybutan-2-one 4-phosphate + Formate (R07281, EC 4.1.99.12). Catalysed by 3,4-dihydroxy 2-butanone 4-phosphate synthase / GTP cyclohydrolase II: ribA.
Step 6: 5-Amino-6-(1-D-ribitylamino)uracil + L-3,4-Dihydroxybutan-2-one 4-phosphate <=> 6,7-Dimethyl-8-(D-ribityl)lumazine. 5-Amino-6-(1-D-ribitylamino)uracil + L-3,4-Dihydroxybutan-2-one 4-phosphate <=> 6,7-Dimethyl-8-(D-ribityl)lumazine + 2 H2O + Orthophosphate (R04457, EC 2.5.1.78). Catalysed by 6,7-dimethyl-8-ribityllumazine synthase: ribH (SW2_7441).
Step 7: 6,7-Dimethyl-8-(D-ribityl)lumazine <=> Riboflavin. 2 6,7-Dimethyl-8-(D-ribityl)lumazine <=> Riboflavin + 5-Amino-6-(1-D-ribitylamino)uracil (R00066, EC 2.5.1.9). Catalysed by riboflavin synthase: ribC (SW2_4111).
Step 8: Riboflavin <=> FMN. ATP + Riboflavin <=> ADP + FMN (R00549, EC 2.7.1.26). Catalysed by riboflavin kinase / FMN adenylyltransferase: ribF (SW2_0941).
Step 9: FMN <=> FAD. ATP + FMN <=> Diphosphate + FAD (R00161, EC 2.7.7.2). Catalysed by riboflavin kinase / FMN adenylyltransferase: ribF.

[C5 isoprenoid biosynthesis, non-mevalonate pathway (module M00096, partly present)]
Step 1: D-Glyceraldehyde 3-phosphate + Pyruvate <=> 1-Deoxy-D-xylulose 5-phosphate. Pyruvate + D-Glyceraldehyde 3-phosphate <=> 1-Deoxy-D-xylulose 5-phosphate + CO2 (R05636, EC 2.2.1.7). Catalysed by 1-deoxy-D-xylulose-5-phosphate synthase: dxs (SW2_3351).
Step 2: 1-Deoxy-D-xylulose 5-phosphate <=> 2-C-Methyl-D-erythritol 4-phosphate. 2-C-Methyl-D-erythritol 4-phosphate + NADP+ <=> 1-Deoxy-D-xylulose 5-phosphate + NADPH + H+ (R05688, EC 1.1.1.267). Catalysed by 1-deoxy-D-xylulose-5-phosphate reductoisomerase: dxr (SW2_0721).
Step 3: 2-C-Methyl-D-erythritol 4-phosphate <=> 4-(Cytidine 5'-diphospho)-2-C-methyl-D-erythritol. 2-C-Methyl-D-erythritol 4-phosphate + CTP <=> 4-(Cytidine 5'-diphospho)-2-C-methyl-D-erythritol + Diphosphate (R05633, EC 2.7.7.60). Catalysed by 2-C-methyl-D-erythritol 4-phosphate cytidylyltransferase: ispD (SW2_4711).
Step 4: 4-(Cytidine 5'-diphospho)-2-C-methyl-D-erythritol <=> 2-Phospho-4-(cytidine 5'-diphospho)-2-C-methyl-D-erythritol. 4-(Cytidine 5'-diphospho)-2-C-methyl-D-erythritol + ATP <=> 2-Phospho-4-(cytidine 5'-diphospho)-2-C-methyl-D-erythritol + ADP (R05634, EC 2.7.1.148). Catalysed by 4-diphosphocytidyl-2-C-methyl-D-erythritol kinase: ispE (SW2_8171).
Step 5: 2-Phospho-4-(cytidine 5'-diphospho)-2-C-methyl-D-erythritol <=> 2-C-Methyl-D-erythritol 2,4-cyclodiphosphate. 2-Phospho-4-(cytidine 5'-diphospho)-2-C-methyl-D-erythritol <=> 2-C-Methyl-D-erythritol 2,4-cyclodiphosphate + CMP (R05637, EC 4.6.1.12). Catalysed by 2-C-methyl-D-erythritol 2,4-cyclodiphosphate synthase: ispF (SW2_4421).
Step 6: 2-C-Methyl-D-erythritol 2,4-cyclodiphosphate <=> 1-Hydroxy-2-methyl-2-butenyl 4-diphosphate. 2-C-Methyl-D-erythritol 2,4-cyclodiphosphate + 2 Reduced ferredoxin <=> 1-Hydroxy-2-methyl-2-butenyl 4-diphosphate + H2O + 2 Oxidized ferredoxin (R08689, EC 1.17.7.1). Catalysed by (E)-4-hydroxy-3-methylbut-2-enyl-diphosphate synthase: gcpE (SW2_0581). Alternatively: 1-Hydroxy-2-methyl-2-butenyl 4-diphosphate + H2O + Oxidized flavodoxin <=> 2-C-Methyl-D-erythritol 2,4-cyclodiphosphate + Reduced flavodoxin (R10859, EC 1.17.7.3). Catalysed by (E)-4-hydroxy-3-methylbut-2-enyl-diphosphate synthase: gcpE.
Step 7: 1-Hydroxy-2-methyl-2-butenyl 4-diphosphate <=> Isopentenyl diphosphate. 1-Hydroxy-2-methyl-2-butenyl 4-diphosphate + 2 Reduced ferredoxin + 2 H+ <=> Isopentenyl diphosphate + 2 Oxidized ferredoxin + H2O (R05884, EC 1.17.7.4). Catalysed by 4-hydroxy-3-methylbut-2-en-1-yl diphosphate reductase: ispH (SW2_8751).
Step 8: Isopentenyl diphosphate <=> Dimethylallyl diphosphate. Reaction R01123. No gene is listed for this step.

[Lysine biosynthesis, DAP aminotransferase pathway, aspartate => lysine (module M00527, partly present)]
Step 1: L-Aspartate <=> 4-Phospho-L-aspartate. ATP + L-Aspartate <=> ADP + 4-Phospho-L-aspartate (R00480, EC 2.7.2.4). Catalysed by aspartate kinase: lysC (SW2_3671).
Step 2: 4-Phospho-L-aspartate <=> L-Aspartate 4-semialdehyde. L-Aspartate 4-semialdehyde + Orthophosphate + NADP+ <=> 4-Phospho-L-aspartate + NADPH + H+ (R02291, EC 1.2.1.11). Catalysed by aspartate-semialdehyde dehydrogenase: asd (SW2_3681).
Step 3: L-Aspartate 4-semialdehyde <=> (2S,4S)-4-Hydroxy-2,3,4,5-tetrahydrodipicolinate. L-Aspartate 4-semialdehyde + Pyruvate <=> (2S,4S)-4-Hydroxy-2,3,4,5-tetrahydrodipicolinate + H2O (R10147, EC 4.3.3.7). Catalysed by 4-hydroxy-tetrahydrodipicolinate synthase: dapA (SW2_3661).
Step 4: (2S,4S)-4-Hydroxy-2,3,4,5-tetrahydrodipicolinate <=> 2,3,4,5-Tetrahydrodipicolinate. 2,3,4,5-Tetrahydrodipicolinate + NAD+ + H2O <=> (2S,4S)-4-Hydroxy-2,3,4,5-tetrahydrodipicolinate + NADH + H+ (R04198, EC 1.17.1.8). Catalysed by 4-hydroxy-tetrahydrodipicolinate reductase: dapB (SW2_3691). Alternatively: 2,3,4,5-Tetrahydrodipicolinate + NADP+ + H2O <=> (2S,4S)-4-Hydroxy-2,3,4,5-tetrahydrodipicolinate + NADPH + H+ (R04199, EC 1.17.1.8). Catalysed by 4-hydroxy-tetrahydrodipicolinate reductase: dapB.
Step 5: 2,3,4,5-Tetrahydrodipicolinate <=> LL-2,6-Diaminoheptanedioate. LL-2,6-Diaminoheptanedioate + 2-Oxoglutarate <=> 2,3,4,5-Tetrahydrodipicolinate + L-Glutamate + H2O (R07613, EC 2.6.1.83). Catalysed by LL-diaminopimelate aminotransferase: dapL (SW2_3961).
Step 6: LL-2,6-Diaminoheptanedioate <=> meso-2,6-Diaminoheptanedioate (R02735, EC 5.1.1.7). Catalysed by diaminopimelate epimerase: dapF (SW2_4381).
Step 7: meso-2,6-Diaminoheptanedioate <=> L-Lysine. Reaction R00451. No gene is listed for this step.

[Trehalose biosynthesis, D-glucose-1P => trehalose (module M00565, partly present)]
Step 1: D-Glucose 1-phosphate <=> ADP-glucose. ATP + D-Glucose 1-phosphate <=> Diphosphate + ADP-glucose (R00948, EC 2.7.7.27). Catalysed by glucose-1-phosphate adenylyltransferase: glgC (SW2_4981).
Step 2: ADP-glucose <=> Amylose. ADP-glucose + Amylose <=> ADP + Amylose (R02421, EC 2.4.1.21). Catalysed by starch synthase: glgA (SW2_8111).
Step 3: Amylose <=> Starch (R02110, EC 2.4.1.18). Catalysed by 1,4-alpha-glucan branching enzyme: glgB (SW2_8821).
Step 4: Starch <=> Maltodextrin. Starch + n H2O <=> (n+1) Maltodextrin (R11261, EC 3.2.1.68). Catalysed by isoamylase: SW2_0431.
Step 5: Maltodextrin <=> 1-alpha-D-[(1->4)-alpha-D-Glucosyl](n-1)-alpha-D-glucopyranoside. Reaction R01824. No gene is listed for this step.
Step 6: 1-alpha-D-[(1->4)-alpha-D-Glucosyl](n-1)-alpha-D-glucopyranoside <=> alpha,alpha-Trehalose. Reaction R11256. No gene is listed for this step.

[C10-C20 isoprenoid biosynthesis, bacteria (module M00364, partly present)]
Step 1: Dimethylallyl diphosphate + Isopentenyl diphosphate <=> Geranyl diphosphate. Dimethylallyl diphosphate + Isopentenyl diphosphate <=> Diphosphate + Geranyl diphosphate (R01658, EC 2.5.1.1). Catalysed by geranylgeranyl diphosphate synthase, type II: ispA (SW2_6391).
Step 2: Geranyl diphosphate + Isopentenyl diphosphate <=> trans,trans-Farnesyl diphosphate. Geranyl diphosphate + Isopentenyl diphosphate <=> Diphosphate + trans,trans-Farnesyl diphosphate (R02003, EC 2.5.1.10). Catalysed by geranylgeranyl diphosphate synthase, type II: ispA.
Step 3: trans,trans-Farnesyl diphosphate + Isopentenyl diphosphate <=> Geranylgeranyl diphosphate. trans,trans-Farnesyl diphosphate + Isopentenyl diphosphate <=> Diphosphate + Geranylgeranyl diphosphate (R02061, EC 2.5.1.29). Catalysed by geranylgeranyl diphosphate synthase, type II: ispA.

[Further reactions]
- trans-Anhydromevalonate 5-phosphate <=> Isopentenyl phosphate. trans-Anhydromevalonate 5-phosphate <=> Isopentenyl phosphate + CO2 (R12895, EC 4.1.1.126). Catalysed by flavin prenyltransferase: SW2_2211.
- Glycine <=> L-Serine. 5,10-Methylenetetrahydrofolate + Glycine + H2O <=> Tetrahydrofolate + L-Serine (R00945, EC 2.1.2.1). Catalysed by glycine hydroxymethyltransferase: glyA (SW2_4401).
- Glycine <=> Ammonia. Glycine + Tetrahydrofolate + NAD+ <=> 5,10-Methylenetetrahydrofolate + Ammonia + CO2 + NADH + H+ (R01221, EC 1.4.1.27). Catalysed by dihydrolipoyl dehydrogenase: lpdA (SW2_5671); glycine cleavage system H protein: gcsH (SW2_2841).
- Demethylmenaquinol <=> Menaquinol. Demethylmenaquinol + S-Adenosyl-L-methionine <=> Menaquinol + S-Adenosyl-L-homocysteine (R09736, EC 2.1.1.163). Catalysed by demethylmenaquinone methyltransferase / 2-methoxy-6-polyprenyl-1,4-benzoquinol methylase: ubiE (SW2_4361).
- 4-Hydroxybenzoate + all-trans-Polyprenyl diphosphate <=> 4-Hydroxy-3-polyprenylbenzoate. all-trans-Polyprenyl diphosphate + 4-Hydroxybenzoate <=> 4-Hydroxy-3-polyprenylbenzoate + Diphosphate (R05000, EC 2.5.1.39). Catalysed by 4-hydroxybenzoate polyprenyltransferase: ubiA (SW2_2201).
- 4-Hydroxy-3-polyprenylbenzoate <=> 2-Polyprenylphenol. 2-Polyprenylphenol + CO2 <=> 4-Hydroxy-3-polyprenylbenzoate (R04985, EC 4.1.1.98). Catalysed by flavin prenyltransferase: SW2_2211.
- 2-Methoxy-6-all-trans-polyprenyl-1,4-benzoquinol <=> 5-Methoxy-2-methyl-3-(all-trans-polyprenyl)benzene-1,4-diol. S-Adenosyl-L-methionine + 2-Methoxy-6-all-trans-polyprenyl-1,4-benzoquinol <=> S-Adenosyl-L-homocysteine + 5-Methoxy-2-methyl-3-(all-trans-polyprenyl)benzene-1,4-diol (R09737, EC 2.1.1.201). Catalysed by demethylmenaquinone methyltransferase / 2-methoxy-6-polyprenyl-1,4-benzoquinol methylase: ubiE.
- D-Mannose 6-phosphate <=> D-Mannose 1-phosphate (R01818, EC 5.4.2.8). Catalysed by phosphomannomutase: mrsA (SW2_2971).
- Anthraniloyl-CoA <=> 2-Methylquinolin-4-ol. Anthraniloyl-CoA + 2 Malonyl-CoA <=> 2-Methylquinolin-4-ol + 3 CO2 + 3 CoA (R12049, EC 2.3.1.-). Catalysed by acyl carrier protein: acpP (SW2_2381).
- Indoleglycerol phosphate <=> Indole. Indoleglycerol phosphate <=> Indole + D-Glyceraldehyde 3-phosphate (R02340, EC 4.2.1.20). Catalysed by tryptophan synthase alpha chain: trpA (SW2_1721); tryptophan synthase beta chain: trpB (SW2_1711).
- (S)-Malate <=> Oxaloacetate. (S)-Malate + NAD+ <=> Oxaloacetate + NADH + H+ (R00342, EC 1.1.1.37). Catalysed by malate dehydrogenase: mdhC (SW2_3811).
- Indoleglycerol phosphate <=> L-Tryptophan. L-Serine + Indoleglycerol phosphate <=> L-Tryptophan + D-Glyceraldehyde 3-phosphate + H2O (R02722, EC 4.2.1.20). Catalysed by tryptophan synthase alpha chain: trpA; tryptophan synthase beta chain: trpB.
- Phenylpyruvate <=> L-Phenylalanine. L-Phenylalanine + 2-Oxoglutarate <=> Phenylpyruvate + L-Glutamate (R00694, EC 2.6.1.1). Catalysed by aspartate aminotransferase: aspC (SW2_6481).
- trans,trans-Farnesyl diphosphate <=> di-trans,poly-cis-Undecaprenyl diphosphate. trans,trans-Farnesyl diphosphate + 8 Isopentenyl diphosphate <=> di-trans,poly-cis-Undecaprenyl diphosphate + 8 Diphosphate (R06447, EC 2.5.1.31). Catalysed by undecaprenyl diphosphate synthase: uppS (SW2_4591).
- Acyl-carrier protein + Malonyl-CoA <=> Malonyl-[acyl-carrier protein]. Malonyl-CoA + Acyl-carrier protein <=> CoA + Malonyl-[acyl-carrier protein] (R01626, EC 2.3.1.39). Catalysed by [acyl-carrier-protein] S-malonyltransferase: fabD (SW2_2401).
- Acetyl-CoA <=> Malonyl-CoA. ATP + Acetyl-CoA + HCO3- <=> ADP + Orthophosphate + Malonyl-CoA (R00742, EC 6.4.1.2). Catalysed by acetyl-CoA carboxylase, biotin carboxylase subunit: accC (SW2_1251); acetyl-CoA carboxylase carboxyl transferase subunit alpha: accA (SW2_2671); acetyl-CoA carboxylase carboxyl transferase subunit beta: accD (SW2_2951); acetyl-CoA carboxylase biotin carboxyl carrier protein: accB (SW2_1241).
- Malonyl-CoA <=> Dodecanoyl-[acyl-carrier protein]. Malonyl-CoA + Acetyl-CoA <=> Dodecanoyl-[acyl-carrier protein] (R11671). Catalysed by 3-oxoacyl-[acyl-carrier protein] reductase: fabG (SW2_2391); enoyl-[acyl-carrier protein] reductase I: fabI (SW2_1051); [acyl-carrier-protein] S-malonyltransferase: fabD.
- L-Aspartate <=> Oxaloacetate. L-Aspartate + 2-Oxoglutarate <=> Oxaloacetate + L-Glutamate (R00355, EC 2.6.1.1). Catalysed by aspartate aminotransferase: aspC.
- Pyruvate <=> Phosphoenolpyruvate. ATP + Pyruvate <=> ADP + Phosphoenolpyruvate (R00200, EC 2.7.1.40). Catalysed by pyruvate kinase: pykF (SW2_3361).
- Pyruvate <=> Acetyl-CoA. Pyruvate + CoA + NAD+ <=> Acetyl-CoA + CO2 + NADH + H+ (R00209, EC 1.2.1.104). Catalysed by pyruvate dehydrogenase E1 component subunit alpha: pdhA (SW2_2471); pyruvate dehydrogenase E1 component subunit beta: pdhB (SW2_2481); dihydrolipoyl dehydrogenase: lpdA; pyruvate dehydrogenase E2 component (dihydrolipoyllysine-residue acetyltransferase): pdhC (SW2_2491).
- Oxaloacetate <=> Phosphoenolpyruvate. GTP + Oxaloacetate <=> GDP + Phosphoenolpyruvate + CO2 (R00431, EC 4.1.1.32). Catalysed by phosphoenolpyruvate carboxykinase (GTP): pckA (SW2_7221).
- Oxaloacetate <=> Phosphoenolpyruvate. ITP + Oxaloacetate <=> IDP + Phosphoenolpyruvate + CO2 (R00726, EC 4.1.1.32). Catalysed by phosphoenolpyruvate carboxykinase (GTP): pckA.
- 4-Coumarate <=> 4-Hydroxystyrene. 4-Coumarate <=> 4-Hydroxystyrene + CO2 (R02952, EC 4.1.1.102). Catalysed by flavin prenyltransferase: SW2_2211.
- L-Tyrosine <=> 3-(4-Hydroxyphenyl)pyruvate. L-Tyrosine + 2-Oxoglutarate <=> 3-(4-Hydroxyphenyl)pyruvate + L-Glutamate (R00734, EC 2.6.1.1). Catalysed by aspartate aminotransferase: aspC.
- Dimethylallyl diphosphate <=> tRNA containing 6-isopentenyladenosine. Dimethylallyl diphosphate + tRNA adenine <=> Diphosphate + tRNA containing 6-isopentenyladenosine (R01122, EC 2.5.1.75). Catalysed by tRNA dimethylallyltransferase: miaA (SW2_7781).
- Dimethylallyl diphosphate <=> 1-Hydroxy-2-methyl-2-butenyl 4-diphosphate. Dimethylallyl diphosphate + 2 Oxidized ferredoxin + H2O <=> 1-Hydroxy-2-methyl-2-butenyl 4-diphosphate + 2 Reduced ferredoxin + 2 H+ (R08210, EC 1.17.7.4). Catalysed by 4-hydroxy-3-methylbut-2-en-1-yl diphosphate reductase: ispH.
- 3-[(1-Carboxyvinyl)oxy]benzoate <=> 6-Amino-6-deoxyfutalosine. S-Adenosyl-L-methionine + 3-[(1-Carboxyvinyl)oxy]benzoate + H2O <=> 6-Amino-6-deoxyfutalosine + L-Methionine + HCO3- (R10667, EC 2.5.1.120). Catalysed by aminodeoxyfutalosine synthase: SW2_4341.
- Dehypoxanthine futalosine <=> Cyclic dehypoxanthine futalosine. Dehypoxanthine futalosine + S-Adenosyl-L-methionine <=> Cyclic dehypoxanthine futalosine + 5'-Deoxyadenosine + L-Methionine (R08588, EC 1.21.98.1). Catalysed by cyclic dehypoxanthinyl futalosine synthase: SW2_7791.
- L-Valine <=> 3-Methyl-2-oxobutanoic acid. L-Valine + H2O + NAD+ <=> 3-Methyl-2-oxobutanoic acid + Ammonia + NADH + H+ (R01434, EC 1.4.1.9). Catalysed by leucine dehydrogenase: ldh (SW2_7851).
- L-Isoleucine <=> (S)-3-Methyl-2-oxopentanoic acid. L-Isoleucine + NAD+ + H2O <=> (S)-3-Methyl-2-oxopentanoic acid + Ammonia + NADH + H+ (R02196, EC 1.4.1.9). Catalysed by leucine dehydrogenase: ldh.
- 2-Oxoglutarate <=> Succinyl-CoA. 2-Oxoglutarate + CoA + NAD+ <=> Succinyl-CoA + CO2 + NADH + H+ (R08549, EC 1.2.1.105). Catalysed by 2-oxoglutarate dehydrogenase E1 component: sucA (SW2_0551); dihydrolipoyl dehydrogenase: lpdA; 2-oxoglutarate dehydrogenase E2 component (dihydrolipoamide succinyltransferase): sucB (SW2_0561), sucB (SW2_4061).
- Uroporphyrinogen I <=> Coproporphyrinogen I. Uroporphyrinogen I <=> Coproporphyrinogen I + 4 CO2 (R04972, EC 4.1.1.37). Catalysed by uroporphyrinogen decarboxylase: hemE.
- Coproporphyrinogen III <=> Coproporphyrin III. Coproporphyrinogen III + 3 Oxygen <=> Coproporphyrin III + 3 Hydrogen peroxide (R04178, EC 1.3.3.15). Catalysed by protoporphyrinogen/coproporphyrinogen III oxidase: hemG.
- 3-Phospho-D-glycerate <=> 3-Phospho-D-glyceroyl phosphate. ATP + 3-Phospho-D-glycerate <=> ADP + 3-Phospho-D-glyceroyl phosphate (R01512, EC 2.7.2.3). Catalysed by phosphoglycerate kinase: pgk (SW2_7051).
- 2-Phospho-D-glycerate <=> Phosphoenolpyruvate. 2-Phospho-D-glycerate <=> Phosphoenolpyruvate + H2O (R00658, EC 4.2.1.11). Catalysed by enolase 1/2/3: eno (SW2_5971).
- 2-Phospho-D-glycerate <=> 3-Phospho-D-glycerate (R01518, EC 5.4.2.11). Catalysed by 2,3-bisphosphoglycerate-dependent phosphoglycerate mutase: pgmA (SW2_7341).
- CDP-diacylglycerol <=> Phosphatidylserine. CDP-diacylglycerol + L-Serine <=> CMP + Phosphatidylserine (R01800, EC 2.7.8.8). Catalysed by CDP-diacylglycerol---serine O-phosphatidyltransferase: pssA (SW2_8411).
- Phosphatidylserine <=> Phosphatidylethanolamine. Phosphatidylserine <=> Phosphatidylethanolamine + CO2 (R02055, EC 4.1.1.65). Catalysed by phosphatidylserine decarboxylase: psdD (SW2_7111).
- Phosphatidate <=> CDP-diacylglycerol. CTP + Phosphatidate <=> Diphosphate + CDP-diacylglycerol (R01799, EC 2.7.7.41). Catalysed by phosphatidate cytidylyltransferase: cdsA (SW2_4601).
- Phosphatidate <=> 1-Acyl-sn-glycerol 3-phosphate. Phosphatidate + CoA <=> 1-Acyl-sn-glycerol 3-phosphate + Acyl-CoA (R02241, EC 2.3.1.51). Catalysed by 1-acyl-sn-glycerol-3-phosphate acyltransferase: plsC (SW2_4621), SW2_7871.
- ADP <=> ATP. ATP + NDP <=> ADP + Nucleoside triphosphate (R00331, EC 2.7.4.6). Catalysed by nucleoside-diphosphate kinase: ndk (SW2_5101).
- sn-Glycerol 3-phosphate <=> Glycerone phosphate. sn-Glycerol 3-phosphate + NAD+ <=> Glycerone phosphate + NADH + H+ (R00842, EC 1.1.1.94). Catalysed by glycerol-3-phosphate dehydrogenase (NAD(P)+): gpdA (SW2_7261).
- sn-Glycerol 3-phosphate <=> Glycerone phosphate. sn-Glycerol 3-phosphate + NADP+ <=> Glycerone phosphate + NADPH + H+ (R00844, EC 1.1.1.94). Catalysed by glycerol-3-phosphate dehydrogenase (NAD(P)+): gpdA.
- D-Ribulose 5-phosphate <=> D-Xylulose 5-phosphate (R01529, EC 5.1.3.1). Catalysed by ribulose-phosphate 3-epimerase: araD (SW2_1221).
- 2-Polyprenyl-6-methoxy-1,4-benzoquinone <=> 2-Polyprenyl-3-methyl-6-methoxy-1,4-benzoquinone. 2-Polyprenyl-6-methoxy-1,4-benzoquinone + S-Adenosyl-L-methionine <=> 2-Polyprenyl-3-methyl-6-methoxy-1,4-benzoquinone + S-Adenosyl-L-homocysteine (R08774). Catalysed by demethylmenaquinone methyltransferase / 2-methoxy-6-polyprenyl-1,4-benzoquinol methylase: ubiE.
- D-Fructose 6-phosphate <=> D-Fructose 1,6-bisphosphate. ATP + D-Fructose 6-phosphate <=> ADP + D-Fructose 1,6-bisphosphate (R00756, EC 2.7.1.11). Catalysed by 6-phosphofructokinase 1: pfkA (SW2_2061).
- D-Fructose 1,6-bisphosphate <=> Glycerone phosphate + D-Glyceraldehyde 3-phosphate (R01068, EC 4.1.2.13). Catalysed by fructose-bisphosphate aldolase, class I: dhnA (SW2_2161).
- D-Glyceraldehyde 3-phosphate <=> Glycerone phosphate (R01015, EC 5.3.1.1). Catalysed by triosephosphate isomerase (TIM): tpiS (SW2_3311).
- D-Glyceraldehyde 3-phosphate <=> 3-Phospho-D-glyceroyl phosphate. D-Glyceraldehyde 3-phosphate + Orthophosphate + NAD+ <=> 3-Phospho-D-glyceroyl phosphate + NADH + H+ (R01061, EC 1.2.1.12). Catalysed by glyceraldehyde 3-phosphate dehydrogenase (phosphorylating): gapA (SW2_5151).
- D-Glyceraldehyde 3-phosphate + D-Fructose 6-phosphate <=> D-Erythrose 4-phosphate + D-Xylulose 5-phosphate. D-Fructose 6-phosphate + D-Glyceraldehyde 3-phosphate <=> D-Erythrose 4-phosphate + D-Xylulose 5-phosphate (R01067, EC 2.2.1.1). Catalysed by transketolase: tktB (SW2_7621).
- D-Glyceraldehyde 3-phosphate + Sedoheptulose 7-phosphate <=> D-Xylulose 5-phosphate + D-Ribose 5-phosphate. Sedoheptulose 7-phosphate + D-Glyceraldehyde 3-phosphate <=> D-Ribose 5-phosphate + D-Xylulose 5-phosphate (R01641, EC 2.2.1.1). Catalysed by transketolase: tktB.
- D-Ribose 5-phosphate <=> D-Ribulose 5-phosphate (R01056, EC 5.3.1.6). Catalysed by ribose 5-phosphate isomerase A: rpiA (SW2_2141).
- D-Glyceraldehyde 3-phosphate + Sedoheptulose 7-phosphate <=> D-Erythrose 4-phosphate + D-Fructose 6-phosphate. Sedoheptulose 7-phosphate + D-Glyceraldehyde 3-phosphate <=> D-Erythrose 4-phosphate + D-Fructose 6-phosphate (R08575, EC 2.2.1.2). Catalysed by transaldolase: tal (SW2_3151).
- D-Fructose 6-phosphate <=> D-Fructose 1,6-bisphosphate. Diphosphate + D-Fructose 6-phosphate <=> Orthophosphate + D-Fructose 1,6-bisphosphate (R00764, EC 2.7.1.90). Catalysed by diphosphate-dependent phosphofructokinase: pfkA_2 (SW2_2081).
- 2-Oxoadipate <=> Glutaryl-CoA. 2-Oxoadipate + CoA + NAD+ <=> Glutaryl-CoA + CO2 + NADH + H+ (R01933, EC 1.2.1.-). Catalysed by dihydrolipoyl dehydrogenase: lpdA; 2-oxoglutarate dehydrogenase E2 component (dihydrolipoamide succinyltransferase): sucB.
- Indole <=> L-Tryptophan. L-Serine + Indole <=> L-Tryptophan + H2O (R00674, EC 4.2.1.20). Catalysed by tryptophan synthase alpha chain: trpA; tryptophan synthase beta chain: trpB.
- L-Arginine <=> Agmatine. L-Arginine <=> Agmatine + CO2 (R00566, EC 4.1.1.19). Catalysed by arginine decarboxylase: SW2_3781.
- (S)-Malate <=> Fumarate. (S)-Malate <=> Fumarate + H2O (R01082, EC 4.2.1.2). Catalysed by fumarate hydratase, class II: fumC (SW2_8711).
- alpha-D-Glucose 6-phosphate <=> beta-D-Glucose 6-phosphate (R02739, EC 5.3.1.9). Catalysed by glucose-6-phosphate isomerase: pgi (SW2_3831).
- beta-D-Glucose 6-phosphate <=> D-Glucono-1,5-lactone 6-phosphate. beta-D-Glucose 6-phosphate + NADP+ <=> D-Glucono-1,5-lactone 6-phosphate + NADPH + H+ (R02736, EC 1.1.1.363, 1.1.1.49). Catalysed by glucose-6-phosphate 1-dehydrogenase: zwf (SW2_1861).
- D-Glucono-1,5-lactone 6-phosphate <=> 6-Phospho-D-gluconate. D-Glucono-1,5-lactone 6-phosphate + H2O <=> 6-Phospho-D-gluconate (R02035, EC 3.1.1.31). Catalysed by 6-phosphogluconolactonase: devB (SW2_1871).
- 6-Phospho-D-gluconate <=> D-Ribulose 5-phosphate. 6-Phospho-D-gluconate + NADP+ <=> D-Ribulose 5-phosphate + CO2 + NADPH + H+ (R01528, EC 1.1.1.44). Catalysed by 6-phosphogluconate dehydrogenase: gnd (SW2_0641).
- 6-Phospho-D-gluconate <=> D-Ribulose 5-phosphate. 6-Phospho-D-gluconate + NAD+ <=> D-Ribulose 5-phosphate + CO2 + NADH + H+ (R10221, EC 1.1.1.343). Catalysed by 6-phosphogluconate dehydrogenase: gnd.
- beta-D-Glucose 6-phosphate <=> D-Glucono-1,5-lactone 6-phosphate. beta-D-Glucose 6-phosphate + NAD+ <=> D-Glucono-1,5-lactone 6-phosphate + NADH + H+ (R10907, EC 1.1.1.363). Catalysed by glucose-6-phosphate 1-dehydrogenase: zwf.
- alpha-D-Glucose 6-phosphate <=> beta-D-Fructose 6-phosphate (R02740, EC 5.3.1.9). Catalysed by glucose-6-phosphate isomerase: pgi.
- alpha-D-Glucose 6-phosphate <=> D-Fructose 6-phosphate (R13199, EC 5.3.1.9). Catalysed by glucose-6-phosphate isomerase: pgi.
- D-Glucose 6-phosphate <=> D-Fructose 6-phosphate (R00771, EC 5.3.1.9). Catalysed by glucose-6-phosphate isomerase: pgi.
- Starch <=> D-Glucose 1-phosphate. Starch + Orthophosphate <=> Amylose + D-Glucose 1-phosphate (R02111, EC 2.4.1.1). Catalysed by glycogen phosphorylase: glgP (SW2_2501); 4-alpha-glucanotransferase: malQ (SW2_0881).
- Succinate <=> Succinyl-CoA. ATP + Succinate + CoA <=> ADP + Orthophosphate + Succinyl-CoA (R00405, EC 6.2.1.5). Catalysed by succinyl-CoA synthetase alpha subunit: sucD (SW2_8371); succinyl-CoA synthetase beta subunit: sucC (SW2_8361).
- Fe-coproporphyrin III <=> Coproporphyrin III. Fe-coproporphyrin III + 2 H+ <=> Coproporphyrin III + Fe2+ (R11329, EC 4.99.1.9). Catalysed by protoporphyrin/coproporphyrin ferrochelatase: hemZ.
- Aminofructose 6-phosphate <=> Iminoerythrose 4-phosphate. Aminofructose 6-phosphate + D-Ribose 5-phosphate <=> Iminoerythrose 4-phosphate + Sedoheptulose 7-phosphate (R06590, EC 2.2.1.1). Catalysed by transketolase: tktB.
- AMP <=> ADP. ATP + AMP <=> 2 ADP (R00127, EC 2.7.4.3). Catalysed by adenylate kinase: adk (SW2_1291).
- Xanthosine 5'-phosphate <=> Xanthosine. Xanthosine 5'-phosphate + H2O <=> Xanthosine + Orthophosphate (R02719, EC 3.1.3.5). Catalysed by 5'/3'-nucleotidase: surE (SW2_2191).
- L-Leucine <=> 4-Methyl-2-oxopentanoate. L-Leucine + H2O + NAD+ <=> 4-Methyl-2-oxopentanoate + Ammonia + NADH + H+ (R01088, EC 1.4.1.9). Catalysed by leucine dehydrogenase: ldh.
- Apo-[acyl-carrier protein] <=> Acyl-carrier protein. CoA + Apo-[acyl-carrier protein] <=> Adenosine 3',5'-bisphosphate + Acyl-carrier protein (R01625, EC 2.7.8.7). Catalysed by holo-[acyl-carrier protein] synthase: acpS (SW2_1011).
- 2-Octaprenyl-6-methoxy-1,4-benzoquinone <=> 2-Octaprenyl-3-methyl-6-methoxy-1,4-benzoquinone. 2-Octaprenyl-6-methoxy-1,4-benzoquinone + S-Adenosyl-L-methionine <=> 2-Octaprenyl-3-methyl-6-methoxy-1,4-benzoquinone + S-Adenosyl-L-homocysteine (R04990). Catalysed by demethylmenaquinone methyltransferase / 2-methoxy-6-polyprenyl-1,4-benzoquinol methylase: ubiE.
- (S)-3-Methyl-2-oxopentanoic acid + Enzyme N6-(lipoyl)lysine <=> [Dihydrolipoyllysine-residue (2-methylpropanoyl)transferase] S-(2-methylbutanoyl)dihydrolipoyllysine + CO2 (R04225, EC 1.2.4.4). Catalysed by 2-oxoisovalerate dehydrogenase E1 component: SW2_3451.
- Enzyme N6-(dihydrolipoyl)lysine + NAD+ <=> Enzyme N6-(lipoyl)lysine + NADH + H+ (R07618, EC 1.8.1.4). Catalysed by dihydrolipoyl dehydrogenase: lpdA.

[Other genes on the map]
- plsX (SW2_8251): Fatty acid/phospholipid synthase [K03621; EC 2.3.1.274]

[Modules complete in this genome]
- Shikimate pathway, phosphoenolpyruvate + erythrose-4P => chorismate (M00022)
- Heme biosynthesis, plants and bacteria, glutamate => heme (M00121)
